One subsystem of v4.1.2 (Halion1/dFBA-Y.lipo), a genome-scale metabolic model of Yarrowia lipolytica: 16 reactions and 35 genes.

- methanethiol + O-acetyl-L-homoserine -> acetate + H+ + L-methionine in the cytoplasm. O-acetylhomoserine (thiol)-lyase (EC 2.5.1.47, 2.5.1.49), encoded by YALI0D25168g. PMID 15042590. Reaction included due to orthology and bidirectional BLAST with S. cerevisiae gene, added by getModelFromHomology
- ATP + H+ + sulphate -> 5'-adenylyl sulfate + diphosphate in the cytoplasm. sulfate adenylyltransferase (EC 2.7.7.4), encoded by YALI0B08184g. PMID 197388. Reaction included due to orthology and bidirectional BLAST with S. cerevisiae gene, added by getModelFromHomology
- 5'-adenylyl sulfate + ATP -> 3'-phospho-5'-adenylyl sulfate + ADP + H+ in the cytoplasm. adenylyl-sulfate kinase (EC 2.7.1.25), encoded by YALI0E00418g. PMID 1654509. Reaction included due to orthology with S. cerevisiae gene, added by getModelFromHomology
- 3'-phospho-5'-adenylyl sulfate + TRX1 -> adenosine 3',5'-bismonophosphate + 2 H+ + sulphite + TRX1 disulphide in the cytoplasm. phosphoadenylyl-sulfate reductase (thioredoxin) (EC 1.8.4.8), encoded by YALI0E31647g and YALI0B08140g. PMID 2203779. Reaction included due to orthology and bidirectional BLAST with S. cerevisiae gene, added by getModelFromHomology, manual curated grRules
- adenosine 3',5'-bismonophosphate + H2O -> AMP + phosphate in the cytoplasm. 3',5'-bisphosphate nucleotidase (EC 3.1.3.7), encoded by YALI0F27665g. PMID 7809627. Reaction included due to orthology and bidirectional BLAST with S. cerevisiae gene, added by getModelFromHomology
- 5 H+ + 3 NADPH + sulphite -> 3 H2O + hydrogen sulfide + 3 NADP(+) in the cytoplasm. sulfite reductase (NADPH2) (EC 1.8.1.2), encoded by YALI0E16368g and YALI0D11176g. Reaction included due to bidirectional BLAST with S. cerevisiae gene, added by getModelFromHomology
- hydrogen sulfide + O-acetyl-L-serine -> acetate + H+ + L-cysteine in the cytoplasm. cysteine synthase (EC 2.5.1.47, 2.5.1.49), encoded by YALI0D25168g. PMID 21623372, 7765825. Reaction included due to orthology and bidirectional BLAST with S. cerevisiae gene, added by getModelFromHomology
- L-cysteine + O-acetyl-L-homoserine -> acetate + H+ + L-cystathionine in the cytoplasm. cystathionine gamma-synthase (EC 2.5.1.48), encoded by YALI0D17402g. PMID 10821189. Reaction included due to orthology and bidirectional BLAST with S. cerevisiae gene, added by getModelFromHomology
- hydrogen sulfide + O-acetyl-L-homoserine -> acetate + H+ + L-homocysteine in the cytoplasm. O-acetylhomoserine (thiol)-lyase (EC 2.5.1.47, 2.5.1.49), encoded by YALI0D25168g. PMID 15042590. Reaction included due to orthology and bidirectional BLAST with S. cerevisiae gene, added by getModelFromHomology
- 3'-phospho-5'-adenylyl sulfate + H2O -> 5'-adenylyl sulfate + phosphate in the cytoplasm. 3'-Phospho-5'-adenylyl sulfate 3'-phosphohydrolase (EC 3.1.3.7), encoded by YALI0F27665g. Reaction included from KEGG
- (R)-lactate [cytoplasm] + 2 ferricytochrome c [mitochondrion] -> 2 ferrocytochrome c [mitochondrion] + pyruvate [cytoplasm]. (R)-lactate:ferricytochrome-c 2-oxidoreductase (EC 1.1.2.4, 1.1.99.-), encoded by (YALI0C06446g and YALI0D09273g) or (YALI0E03212g and YALI0D09273g). Reaction included due to orthology and bidirectional BLAST with S. cerevisiae gene, added by getModelFromHomology, manual curated grRules
- 2 ferrocytochrome c + hydrogen peroxide -> 2 ferricytochrome c + 2 H2O in the mitochondrion. ferrocytochrome-c:hydrogen-peroxide oxidoreductase (EC 1.11.1.5), encoded by YALI0D09273g and YALI0F20504g. Reaction included due to orthology and bidirectional BLAST with S. cerevisiae gene, added by getModelFromHomology, manual curated grRules
- (R)-lactate + 2 ferricytochrome c -> 2 ferrocytochrome c + pyruvate in the mitochondrion. (R)-lactate:ferricytochrome-c 2-oxidoreductase (EC 1.1.2.4, 1.1.99.-), encoded by (YALI0C06446g and YALI0D09273g) or (YALI0E03212g and YALI0D09273g). Reaction included due to orthology and bidirectional BLAST with S. cerevisiae gene, added by getModelFromHomology, manual curated grRules
- ferrocytochrome c [mitochondrion] + 1.266 H+ [mitochondrion] + 0.25 oxygen [mitochondrion] -> ferricytochrome c [mitochondrion] + 0.633 H+ [cytoplasm] + 0.5 H2O [mitochondrion]. ferrocytochrome-c:oxygen oxidoreductase (EC 1.9.3.1), encoded by YALI0D18568g and NP_075438 and NP_075434 and YALI0F04114g and YALI0E19723g and YALI0F03201g and YALI0E10144g and YALI0E16709g and YALI0F04103g and YALI0E12628g and YALI0D09273g and YALI0F03567g. PMID 21964735. Reaction included due to orthology and bidirectional BLAST with S. cerevisiae gene, added by getModelFromHomology, manual curated grRules
- (S)-lactate [cytoplasm] + 2 ferricytochrome c [mitochondrion] -> 2 ferrocytochrome c [mitochondrion] + pyruvate [cytoplasm]. (S)-lactate:ferricytochrome-c 2-oxidoreductase (EC 1.1.2.3), encoded by YALI0E21307g and YALI0D09273g. Reaction included due to orthology and bidirectional BLAST with S. cerevisiae gene, added by getModelFromHomology, manual curated grRules
- 2 ferricytochrome c [mitochondrion] + 1.266 H+ [mitochondrion] + ubiquinol-6 [mitochondrion] -> 2 ferrocytochrome c [mitochondrion] + 2.532 H+ [cytoplasm] + ubiquinone-6 [mitochondrion]. ubiquinol:ferricytochrome c reductase (EC 1.10.2.2), encoded by NP_075443 and YALI0A14806g and YALI0E34037g and YALI0A02915g and YALI0F24673g and YALI0B01540g and YALI0C12210g and YALI0F01771g and YALI0A17468g and YALI0F08613g and YALI0D09273g. Reaction included due to orthology and bidirectional BLAST with S. cerevisiae gene, added by getModelFromHomology, manual curated grRules

Subsystem: Sulfur metabolism